# De Novo Triacylglycerol Biosynthesis TG(21:0/14:0/i-21:0) (SMP0035362, PW036264)

Organism: Homo sapiens
Category: Metabolic

## Summary
A triglyceride (TG, triacylglycerol, TAG, or triacylglyceride) is an ester derived from glycerol and three fatty acids. Triglycerides are the main constituents of body fat in humans and other animals, as well as vegetable fat. They are also present in the blood to enable the bidirectional transference of adipose fat and blood glucose from the liver, and are a major component of human skin oils. (Wikipedia) De novo biosynthesis of triglycerides is also known as the phosphatidic acid pathway, and it is mainly associated with the liver and adipose tissue. All membrane-localized enzymes are coloured dark green in the image. First, dihydroxyacetone phosphate (or glycerone phosphate) from glycolysis is used by the cytosolic enzyme glycerol-3-phosphate dehydrogenase [NAD(+)] to synthesize sn-glycerol 3-phosphate. Second, the mitochondrial outer membrane enzyme glycerol-3-phosphate acyltransferase esterifies an acyl-group to the sn-1 position of sn-glycerol 3-phosphate to form 1-acyl-sn-glycerol 3-phosphate (lysophosphatidic acid or LPA). The next three steps are localized to the endoplasmic reticulum membrane. The enzyme 1-acyl-sn-glycerol-3-phosphate acyltransferase converts LPA into phosphatidic acid (1,2-diacyl-sn-glycerol 3-phosphate) by esterifying an acyl-group to the sn-2 position of the glycerol backbone. Next, magnesium-dependent phosphatidate phosphatase catalyzes the conversion of phosphatidic acid into diacylglycerol. Last, the enzyme diacylglycerol O-acyltransferase synthesizes triacylglycerol from diacylglycerol and a fatty acyl-CoA.

## Reactions
1. NADH + Dihydroxyacetone phosphate + Hydrogen Ion => NAD + Glycerol 3-phosphate; catalyst: Glycerol-3-phosphate dehydrogenase [NAD(+)], cytoplasmic (GPD1)
2. Heneicosanoyl-CoA + Glycerol 3-phosphate => Coenzyme A + LPA(21:0/0:0); catalyst: Glycerol-3-phosphate acyltransferase 1, mitochondrial (GPAM)
3. LPA(21:0/0:0) + Tetradecanoyl-CoA => Coenzyme A + PA(21:0/14:0); catalyst: 1-acyl-sn-glycerol-3-phosphate acyltransferase alpha (AGPAT1)
4. Water + PA(21:0/14:0) => DG(21:0/14:0/0:0) + Phosphate; catalyst: Phosphatidate phosphatase LPIN1 (LPIN1)
5. Isoheneicosanoyl-CoA + DG(21:0/14:0/0:0) => Coenzyme A + TG(21:0/14:0/i-21:0); catalyst: Diacylglycerol O-acyltransferase 1 (DGAT1)

## Linked pathways
Glycolysis via Dihydroxyacetone phosphate

## Proteins
Glycerol-3-phosphate acyltransferase 1, mitochondrial (GPAM, Q9HCL2); Glycerol-3-phosphate dehydrogenase [NAD(+)], cytoplasmic (GPD1, P21695); 1-acyl-sn-glycerol-3-phosphate acyltransferase alpha (AGPAT1, Q99943); Diacylglycerol O-acyltransferase 1 (DGAT1, O75907); Phosphatidate phosphatase LPIN1 (LPIN1, Q14693)

## Metabolites
Coenzyme A; DG(21:0/14:0/0:0); Dihydroxyacetone phosphate; Glycerol 3-phosphate; Heneicosanoyl-CoA; Hydrogen Ion; Isoheneicosanoyl-CoA; LPA(21:0/0:0); NAD; NADH; PA(21:0/14:0); Phosphate; TG(21:0/14:0/i-21:0); Tetradecanoyl-CoA; Water

## References
PMID 18238778, PMID 21873652, PMID 16214399, PMID 8944226, PMID 24549054, PMID 7772607, PMID 14702039, PMID 17974005